# Streptomycin biosynthesis - Erwinia sp. Ejp617
KEGG pathway erj00521
Organism: Erwinia sp. Ejp617 (Prokaryotes > Bacteria > Enterobacteria > Erwinia)
Projected from a reference pathway through KEGG orthologs, so not all of it need apply to this organism.
Class: Metabolism > Biosynthesis of other secondary metabolites

## dTDP-L-Rha biosynthesis, Glc-1P => dTDP-L-Rha (module M00793, partly present)
Step 1: D-Glucose 1-phosphate => dTDP-glucose. dTTP + D-Glucose 1-phosphate <=> Diphosphate + dTDP-glucose (R02328, EC 2.7.7.24). Catalysed by glucose-1-phosphate thymidylyltransferase: rmlA (EJP617_13880).
Step 2: dTDP-glucose => dTDP-4-oxo-6-deoxy-D-glucose. dTDP-glucose <=> dTDP-4-oxo-6-deoxy-D-glucose + H2O (R06513, EC 4.2.1.46). Catalysed by dTDP-glucose 4,6-dehydratase: rmlB (EJP617_13870).
Step 3: dTDP-4-oxo-6-deoxy-D-glucose => dTDP-4-dehydro-beta-L-rhamnose. Reaction R06514. No gene is listed for this step.
Step 4: dTDP-4-dehydro-beta-L-rhamnose => dTDP-L-rhamnose. Reaction R02777. No gene is listed for this step.

## Further reactions
* D-Glucose 1-phosphate <=> D-Glucose 6-phosphate (R08639, EC 5.4.2.2). Catalysed by phosphoglucomutase: pgm (EJP617_22730).
* 1D-myo-Inositol 3-phosphate => myo-Inositol. 1D-myo-Inositol 3-phosphate + H2O <=> myo-Inositol + Orthophosphate (R01187, EC 3.1.3.25). Catalysed by myo-inositol-1(or 4)-monophosphatase: suhB (EJP617_00630).
* myo-Inositol => 2,4,6/3,5-Pentahydroxycyclohexanone. myo-Inositol + NAD+ <=> 2,4,6/3,5-Pentahydroxycyclohexanone + NADH + H+ (R01183, EC 1.1.1.18). Catalysed by myo-inositol 2-dehydrogenase / D-chiro-inositol 1-dehydrogenase: iolG (EJP617_09790).
* D-Glucose => D-Glucose 6-phosphate. ATP + D-Glucose <=> ADP + D-Glucose 6-phosphate (R00299, EC 2.7.1.2). Catalysed by glucokinase: glk (EJP617_35250).
